One subsystem of Glutamicibacter_sp_S15_bc15_testmultiplegenomes (TheMEMOLab/SalmonMicrobialGenomeAtlas_SMGA), a genome-scale metabolic model of an organism or community that the file does not name: 17 reactions and 39 genes.
The model file names no subsystems; reactions are grouped by the subsystem or pathway that their identifiers have in BiGG, VMH, KEGG or MetaCyc, so a group may be only a fragment of its pathway.

- GTP + Oxaloacetate -> CO2 + Phosphoenolpyruvate + GDP in the cytosol. GTP oxaloacetate carboxy lyase adding GTPphosphoenolpyruvate forming (EC 4.1.1.32), encoded by Glutamicibacter_sp._S15_bc15__testmultiplegenomes.RAST.CDS.1028.
- H+ + ADP + Phosphoenolpyruvate -> ATP + Pyruvate in the cytosol. ATP pyruvate 2 O phosphotransferase (EC 2.7.1.40), encoded by Glutamicibacter_sp._S15_bc15__testmultiplegenomes.RAST.CDS.2823.
- H+ + Thiamine diphosphate + Pyruvate -> CO2 + Hydroxy ethyl Thiamin diphosphate in the cytosol. pyruvate thiamin diphosphate acetaldehydetransferase decarboxylating (EC 1.2.4.1, 2.2.1.6, 4.1.1.1), encoded by (Glutamicibacter_sp._S15_bc15__testmultiplegenomes.RAST.CDS.2097 and Glutamicibacter_sp._S15_bc15__testmultiplegenomes.RAST.CDS.2096) or Glutamicibacter_sp._S15_bc15__testmultiplegenomes.RAST.CDS.1600 or Glutamicibacter_sp._S15_bc15__testmultiplegenomes.RAST.CDS.2273.
- Hydroxy ethyl Thiamin diphosphate + Lipoamide -> Thiamine diphosphate + S-Acetyldihydrolipoamide in the cytosol. R03270 (EC 1.2.4.1), encoded by Glutamicibacter_sp._S15_bc15__testmultiplegenomes.RAST.CDS.1600 or Glutamicibacter_sp._S15_bc15__testmultiplegenomes.RAST.CDS.2273.
- CoA + S-Acetyldihydrolipoamide -> Acetyl-CoA + Dihydrolipoamide in the cytosol. acetyl CoA enzyme N6 dihydrolipoyllysine S acetyltransferase (EC 2.3.1.12), encoded by Glutamicibacter_sp._S15_bc15__testmultiplegenomes.RAST.CDS.1602 or Glutamicibacter_sp._S15_bc15__testmultiplegenomes.RAST.CDS.2917.
- NAD+ + L-Lactate <-> H+ + Pyruvate + NADH in the cytosol. S Lactate NAD plus oxidoreductase (EC 1.1.1.27), encoded by Glutamicibacter_sp._S15_bc15__testmultiplegenomes.RAST.CDS.3953.
- D-Glycerate 2-phosphate <-> H2O + Phosphoenolpyruvate in the cytosol. 2 phospho D glycerate hydro lyase phosphoenolpyruvate forming (EC 4.2.1.11), encoded by Glutamicibacter_sp._S15_bc15__testmultiplegenomes.RAST.CDS.1275.
- NAD+ + Ethanol <-> H+ + NADH + Acetaldehyde in the cytosol. ethanol NAD plus oxidoreductase (EC 1.1.1.1, 1.1.1.71), encoded by Glutamicibacter_sp._S15_bc15__testmultiplegenomes.RAST.CDS.3605 or Glutamicibacter_sp._S15_bc15__testmultiplegenomes.RAST.CDS.312 or Glutamicibacter_sp._S15_bc15__testmultiplegenomes.RAST.CDS.648 or Glutamicibacter_sp._S15_bc15__testmultiplegenomes.RAST.CDS.315 or Glutamicibacter_sp._S15_bc15__testmultiplegenomes.RAST.CDS.1696.
- H2O + NAD+ + Acetaldehyde -> 2 H+ + NADH + Acetate in the cytosol. Acetaldehyde NAD plus oxidoreductase (EC 1.2.1.3, 1.2.1.5), encoded by Glutamicibacter_sp._S15_bc15__testmultiplegenomes.RAST.CDS.1132 or Glutamicibacter_sp._S15_bc15__testmultiplegenomes.RAST.CDS.3494 or Glutamicibacter_sp._S15_bc15__testmultiplegenomes.RAST.CDS.566 or Glutamicibacter_sp._S15_bc15__testmultiplegenomes.RAST.CDS.306 or Glutamicibacter_sp._S15_bc15__testmultiplegenomes.RAST.CDS.3493 or Glutamicibacter_sp._S15_bc15__testmultiplegenomes.RAST.CDS.3865 or Glutamicibacter_sp._S15_bc15__testmultiplegenomes.RAST.CDS.1273 or Glutamicibacter_sp._S15_bc15__testmultiplegenomes.RAST.CDS.646.
- ATP + CoA + Acetate -> H+ + Diphosphate + AMP + Acetyl-CoA in the cytosol. Acetate CoA ligase AMP forming (EC 6.2.1.1), encoded by Glutamicibacter_sp._S15_bc15__testmultiplegenomes.RAST.CDS.2217 or Glutamicibacter_sp._S15_bc15__testmultiplegenomes.RAST.CDS.3389 or Glutamicibacter_sp._S15_bc15__testmultiplegenomes.RAST.CDS.782 or Glutamicibacter_sp._S15_bc15__testmultiplegenomes.RAST.CDS.2228 or Glutamicibacter_sp._S15_bc15__testmultiplegenomes.RAST.CDS.2227 or Glutamicibacter_sp._S15_bc15__testmultiplegenomes.RAST.CDS.1829 or Glutamicibacter_sp._S15_bc15__testmultiplegenomes.RAST.CDS.783.
- D-Glucose 1-phosphate <-> D-Glucose 6-phosphate in the cytosol. alpha D Glucose 1 phosphate 1 6 phosphomutase (EC 5.4.2.2, 5.4.2.5), encoded by Glutamicibacter_sp._S15_bc15__testmultiplegenomes.RAST.CDS.568.
- D-Glycerate 2-phosphate <-> 3-Phospho-D-glycerate in the cytosol. 2 Phospho D glycerate 2 3 phosphomutase (EC 5.4.2.1, 5.4.2.11, 5.4.2.12), encoded by Glutamicibacter_sp._S15_bc15__testmultiplegenomes.RAST.CDS.1055.
- ATP + 3-Phospho-D-glycerate <-> ADP + 3-Phospho-D-glyceroyl phosphate in the cytosol. ATP 3 phospho D glycerate 1 phosphotransferase (EC 2.7.2.3), encoded by Glutamicibacter_sp._S15_bc15__testmultiplegenomes.RAST.CDS.2776.
- Phosphate + NAD+ + Glyceraldehyde 3-phosphate <-> H+ + NADH + 3-Phospho-D-glyceroyl phosphate in the cytosol. D glyceraldehyde 3 phosphate NAD plus oxidoreductase phosphorylating (EC 1.2.1.12, 1.2.1.59), encoded by Glutamicibacter_sp._S15_bc15__testmultiplegenomes.RAST.CDS.2777.
- H+ + NADPH + 3-Phospho-D-glyceroyl phosphate -> Phosphate + NADP+ + Glyceraldehyde 3-phosphate in the cytosol. D glyceraldehyde 3 phosphate NADP plus oxidoreductase phosphorylating (EC 1.2.1.13, 1.2.1.59), encoded by Glutamicibacter_sp._S15_bc15__testmultiplegenomes.RAST.CDS.2311.
- Glyceraldehyde 3-phosphate <-> Dihydroxyacetone phosphate in the cytosol. D glyceraldehyde 3 phosphate aldose ketose isomerase (EC 5.3.1.1), encoded by Glutamicibacter_sp._S15_bc15__testmultiplegenomes.RAST.CDS.420 or (Glutamicibacter_sp._S15_bc15__testmultiplegenomes.RAST.CDS.2775 or Glutamicibacter_sp._S15_bc15__testmultiplegenomes.RAST.CDS.18).
- Beta D glucose 6 phosphate <-> D-Fructose 6-phosphate in the cytosol. beta D Glucose 6 phosphate ketol isomerase (EC 5.3.1.9), encoded by Glutamicibacter_sp._S15_bc15__testmultiplegenomes.RAST.CDS.2766.

Genes: Glutamicibacter_sp._S15_bc15__testmultiplegenomes.RAST.CDS.2097, Glutamicibacter_sp._S15_bc15__testmultiplegenomes.RAST.CDS.2096, Glutamicibacter_sp._S15_bc15__testmultiplegenomes.RAST.CDS.1600, Glutamicibacter_sp._S15_bc15__testmultiplegenomes.RAST.CDS.2273, Glutamicibacter_sp._S15_bc15__testmultiplegenomes.RAST.CDS.2823, Glutamicibacter_sp._S15_bc15__testmultiplegenomes.RAST.CDS.2217, Glutamicibacter_sp._S15_bc15__testmultiplegenomes.RAST.CDS.3389, Glutamicibacter_sp._S15_bc15__testmultiplegenomes.RAST.CDS.782, Glutamicibacter_sp._S15_bc15__testmultiplegenomes.RAST.CDS.2228, Glutamicibacter_sp._S15_bc15__testmultiplegenomes.RAST.CDS.2227, Glutamicibacter_sp._S15_bc15__testmultiplegenomes.RAST.CDS.1829, Glutamicibacter_sp._S15_bc15__testmultiplegenomes.RAST.CDS.783, Glutamicibacter_sp._S15_bc15__testmultiplegenomes.RAST.CDS.1028, Glutamicibacter_sp._S15_bc15__testmultiplegenomes.RAST.CDS.1275, Glutamicibacter_sp._S15_bc15__testmultiplegenomes.RAST.CDS.3953, Glutamicibacter_sp._S15_bc15__testmultiplegenomes.RAST.CDS.1132, Glutamicibacter_sp._S15_bc15__testmultiplegenomes.RAST.CDS.3494, Glutamicibacter_sp._S15_bc15__testmultiplegenomes.RAST.CDS.566, Glutamicibacter_sp._S15_bc15__testmultiplegenomes.RAST.CDS.306, Glutamicibacter_sp._S15_bc15__testmultiplegenomes.RAST.CDS.3493, Glutamicibacter_sp._S15_bc15__testmultiplegenomes.RAST.CDS.3865, Glutamicibacter_sp._S15_bc15__testmultiplegenomes.RAST.CDS.1273, Glutamicibacter_sp._S15_bc15__testmultiplegenomes.RAST.CDS.646, Glutamicibacter_sp._S15_bc15__testmultiplegenomes.RAST.CDS.3605, Glutamicibacter_sp._S15_bc15__testmultiplegenomes.RAST.CDS.312, Glutamicibacter_sp._S15_bc15__testmultiplegenomes.RAST.CDS.648, Glutamicibacter_sp._S15_bc15__testmultiplegenomes.RAST.CDS.315, Glutamicibacter_sp._S15_bc15__testmultiplegenomes.RAST.CDS.1696, Glutamicibacter_sp._S15_bc15__testmultiplegenomes.RAST.CDS.568, Glutamicibacter_sp._S15_bc15__testmultiplegenomes.RAST.CDS.420, Glutamicibacter_sp._S15_bc15__testmultiplegenomes.RAST.CDS.2775, Glutamicibacter_sp._S15_bc15__testmultiplegenomes.RAST.CDS.18, Glutamicibacter_sp._S15_bc15__testmultiplegenomes.RAST.CDS.2777, Glutamicibacter_sp._S15_bc15__testmultiplegenomes.RAST.CDS.2311, Glutamicibacter_sp._S15_bc15__testmultiplegenomes.RAST.CDS.2776, Glutamicibacter_sp._S15_bc15__testmultiplegenomes.RAST.CDS.1055, Glutamicibacter_sp._S15_bc15__testmultiplegenomes.RAST.CDS.1602, Glutamicibacter_sp._S15_bc15__testmultiplegenomes.RAST.CDS.2917, Glutamicibacter_sp._S15_bc15__testmultiplegenomes.RAST.CDS.2766

Subsystem: Glycolysis / Gluconeogenesis